A KEGG organism pathway
Organism: Billgrantia sulfidoxydans (Prokaryotes > Bacteria > other Gammaproteobacteria > Billgrantia) (part 2 of 9)
Genes are placed on KEGG's reference pathway by orthology. The organism may not use every step.

Reaction sequence 7
(3) Phosphoribosyl-AMP <=> 5-(5-Phospho-D-ribosylaminoformimino)-1-(5-phosphoribosyl)-imidazole-4-carboxamide. Phosphoribosyl-AMP + H2O <=> 5-(5-Phospho-D-ribosylaminoformimino)-1-(5-phosphoribosyl)-imidazole-4-carboxamide (R04037, EC 3.5.4.19). Catalysed by phosphoribosyl-AMP cyclohydrolase: hisI (HNO51_10640).
(4) 5-(5-Phospho-D-ribosylaminoformimino)-1-(5-phosphoribosyl)-imidazole-4-carboxamide <=> N-(5'-Phospho-D-1'-ribulosylformimino)-5-amino-1-(5''-phospho-D-ribosyl)-4-imidazolecarboxamide (R04640, EC 5.3.1.16). Catalysed by phosphoribosylformimino-5-aminoimidazole carboxamide ribotide isomerase: hisA (HNO51_19460).
(5) N-(5'-Phospho-D-1'-ribulosylformimino)-5-amino-1-(5''-phospho-D-ribosyl)-4-imidazolecarboxamide <=> D-erythro-1-(Imidazol-4-yl)glycerol 3-phosphate. N-(5'-Phospho-D-1'-ribulosylformimino)-5-amino-1-(5''-phospho-D-ribosyl)-4-imidazolecarboxamide + L-Glutamine <=> D-erythro-1-(Imidazol-4-yl)glycerol 3-phosphate + 1-(5'-Phosphoribosyl)-5-amino-4-imidazolecarboxamide + L-Glutamate (R04558, EC 4.3.2.10). Catalysed by imidazole glycerol-phosphate synthase subunit HisF: hisF (HNO51_19465); imidazole glycerol-phosphate synthase subunit HisH: hisH (HNO51_19455).
(6) D-erythro-1-(Imidazol-4-yl)glycerol 3-phosphate <=> 3-(Imidazol-4-yl)-2-oxopropyl phosphate. D-erythro-1-(Imidazol-4-yl)glycerol 3-phosphate <=> 3-(Imidazol-4-yl)-2-oxopropyl phosphate + H2O (R03457, EC 4.2.1.19). Catalysed by imidazoleglycerol-phosphate dehydratase: hisB (HNO51_19450).
(7) 3-(Imidazol-4-yl)-2-oxopropyl phosphate <=> L-Histidinol phosphate. L-Histidinol phosphate + 2-Oxoglutarate <=> 3-(Imidazol-4-yl)-2-oxopropyl phosphate + L-Glutamate (R03243, EC 2.6.1.9). Catalysed by histidinol-phosphate aminotransferase: HNO51_10025, HNO51_19515.
(8) L-Histidinol phosphate <=> L-Histidinol. L-Histidinol phosphate + H2O <=> L-Histidinol + Orthophosphate (R03013, EC 3.1.3.15). Catalysed by histidinol-phosphatase: HNO51_15075.
(9) L-Histidinol <=> L-Histidinal. L-Histidinol + NAD+ <=> L-Histidinal + NADH + H+ (R03012, EC 1.1.1.23). Catalysed by histidinol dehydrogenase: hisD (HNO51_13220).
(10) L-Histidinal <=> L-Histidine. L-Histidinal + H2O + NAD+ <=> L-Histidine + NADH + H+ (R01163, EC 1.1.1.23). Catalysed by histidinol dehydrogenase: hisD.

Reaction sequence 8
(1) alpha-D-Glucose <=> alpha-D-Glucose 6-phosphate. ATP + alpha-D-Glucose <=> ADP + alpha-D-Glucose 6-phosphate (R01786, EC 2.7.1.2). Catalysed by glucokinase: glk (HNO51_15495).
(2) alpha-D-Glucose 6-phosphate <=> D-Fructose 6-phosphate (R13199, EC 5.3.1.9). Catalysed by glucose-6-phosphate isomerase: pgi (HNO51_14695), pgi (HNO51_19885).
(3) D-Fructose 6-phosphate <=> D-Fructose 1,6-bisphosphate. ATP + D-Fructose 6-phosphate <=> ADP + D-Fructose 1,6-bisphosphate (R00756, EC 2.7.1.11). Catalysed by ATP-dependent phosphofructokinase / diphosphate-dependent phosphofructokinase: HNO51_12940.
(4) D-Fructose 1,6-bisphosphate <=> Glycerone phosphate + D-Glyceraldehyde 3-phosphate (R01068, EC 4.1.2.13). Catalysed by fructose-bisphosphate aldolase, class II: HNO51_01840; fructose-bisphosphate aldolase, class I: HNO51_01865.
(5) Glycerone phosphate <=> D-Glyceraldehyde 3-phosphate. D-Glyceraldehyde 3-phosphate <=> Glycerone phosphate (R01015, EC 5.3.1.1). Catalysed by triosephosphate isomerase (TIM): HNO51_19725.
(6) D-Glyceraldehyde 3-phosphate <=> 3-Phospho-D-glyceroyl phosphate. D-Glyceraldehyde 3-phosphate + Orthophosphate + NAD+ <=> 3-Phospho-D-glyceroyl phosphate + NADH + H+ (R01061, EC 1.2.1.12). Catalysed by glyceraldehyde 3-phosphate dehydrogenase (phosphorylating): HNO51_12785, gap (HNO51_19870).
(7) 3-Phospho-D-glyceroyl phosphate <=> 3-Phospho-D-glycerate. ATP + 3-Phospho-D-glycerate <=> ADP + 3-Phospho-D-glyceroyl phosphate (R01512, EC 2.7.2.3). Catalysed by phosphoglycerate kinase: HNO51_01845.
(8) 3-Phospho-D-glycerate <=> 2-Phospho-D-glycerate. 2-Phospho-D-glycerate <=> 3-Phospho-D-glycerate (R01518, EC 5.4.2.11, 5.4.2.12). Catalysed by 2,3-bisphosphoglycerate-independent phosphoglycerate mutase: HNO51_00145; 2,3-bisphosphoglycerate-dependent phosphoglycerate mutase: HNO51_20195.
(9) 2-Phospho-D-glycerate <=> Phosphoenolpyruvate. 2-Phospho-D-glycerate <=> Phosphoenolpyruvate + H2O (R00658, EC 4.2.1.11). Catalysed by enolase 1/2/3: eno (HNO51_02785).
(10) Phosphoenolpyruvate <=> Pyruvate. ATP + Pyruvate <=> ADP + Phosphoenolpyruvate (R00200, EC 2.7.1.40). Catalysed by pyruvate kinase: pyk (HNO51_16150), pyk (HNO51_19875).

Reaction sequence 9
(1) L-Aspartate <=> 4-Phospho-L-aspartate. ATP + L-Aspartate <=> ADP + 4-Phospho-L-aspartate (R00480, EC 2.7.2.4). Catalysed by aspartate kinase: HNO51_02825, HNO51_19860.
(2) 4-Phospho-L-aspartate <=> L-Aspartate 4-semialdehyde. L-Aspartate 4-semialdehyde + Orthophosphate + NADP+ <=> 4-Phospho-L-aspartate + NADPH + H+ (R02291, EC 1.2.1.11). Catalysed by aspartate-semialdehyde dehydrogenase: asd (HNO51_12655).
(3) L-Aspartate 4-semialdehyde <=> (2S,4S)-4-Hydroxy-2,3,4,5-tetrahydrodipicolinate. L-Aspartate 4-semialdehyde + Pyruvate <=> (2S,4S)-4-Hydroxy-2,3,4,5-tetrahydrodipicolinate + H2O (R10147, EC 4.3.3.7). Catalysed by 4-hydroxy-tetrahydrodipicolinate synthase: dapA (HNO51_01345), HNO51_04225.
(4) (2S,4S)-4-Hydroxy-2,3,4,5-tetrahydrodipicolinate <=> 2,3,4,5-Tetrahydrodipicolinate. 2,3,4,5-Tetrahydrodipicolinate + NAD+ + H2O <=> (2S,4S)-4-Hydroxy-2,3,4,5-tetrahydrodipicolinate + NADH + H+ (R04198, EC 1.17.1.8). Catalysed by 4-hydroxy-tetrahydrodipicolinate reductase: dapB (HNO51_19770). Alternatively: 2,3,4,5-Tetrahydrodipicolinate + NADP+ + H2O <=> (2S,4S)-4-Hydroxy-2,3,4,5-tetrahydrodipicolinate + NADPH + H+ (R04199, EC 1.17.1.8). Catalysed by 4-hydroxy-tetrahydrodipicolinate reductase: dapB.
(5) 2,3,4,5-Tetrahydrodipicolinate <=> N-Succinyl-2-L-amino-6-oxoheptanedioate. Succinyl-CoA + 2,3,4,5-Tetrahydrodipicolinate + H2O <=> CoA + N-Succinyl-2-L-amino-6-oxoheptanedioate (R04365, EC 2.3.1.117). Catalysed by 2,3,4,5-tetrahydropyridine-2,6-dicarboxylate N-succinyltransferase: dapD (HNO51_02475).
(6) N-Succinyl-2-L-amino-6-oxoheptanedioate <=> N-Succinyl-LL-2,6-diaminoheptanedioate. N-Succinyl-LL-2,6-diaminoheptanedioate + 2-Oxoglutarate <=> N-Succinyl-2-L-amino-6-oxoheptanedioate + L-Glutamate (R04475, EC 2.6.1.17). Catalysed by acetylornithine/N-succinyldiaminopimelate aminotransferase: HNO51_17415; N-succinyldiaminopimelate aminotransferase: dapC (HNO51_02485).
(7) N-Succinyl-LL-2,6-diaminoheptanedioate <=> LL-2,6-Diaminoheptanedioate. N-Succinyl-LL-2,6-diaminoheptanedioate + H2O <=> Succinate + LL-2,6-Diaminoheptanedioate (R02734, EC 3.5.1.18). Catalysed by succinyl-diaminopimelate desuccinylase: dapE (HNO51_02470).
(8) LL-2,6-Diaminoheptanedioate <=> meso-2,6-Diaminoheptanedioate (R02735, EC 5.1.1.7). Catalysed by diaminopimelate epimerase: dapF (HNO51_19950).
(9) meso-2,6-Diaminoheptanedioate <=> L-Lysine. meso-2,6-Diaminoheptanedioate <=> L-Lysine + CO2 (R00451, EC 4.1.1.20). Catalysed by diaminopimelate decarboxylase: lysA (HNO51_19945).

Reaction sequence 10
(1) Cob(II)yrinate a,c diamide <=> Adenosyl cobyrinate a,c diamide. 2 ATP + 2 Cob(II)yrinate a,c diamide + [Reduced NADPH---hemoprotein reductase] <=> 2 Triphosphate + 2 Adenosyl cobyrinate a,c diamide + [Oxidized NADPH---hemoprotein reductase] (R12184, EC 2.5.1.17). Catalysed by cob(I)alamin adenosyltransferase: HNO51_06735, HNO51_06960; cob(I)alamin adenosyltransferase: cobO (HNO51_13670).
(2) Adenosyl cobyrinate a,c diamide <=> Adenosyl cobyrinate hexaamide. Adenosyl cobyrinate a,c diamide + 4 L-Glutamine + 4 ATP + 4 H2O <=> Adenosyl cobyrinate hexaamide + 4 L-Glutamate + 4 Orthophosphate + 4 ADP (R05225, EC 6.3.5.10). Catalysed by adenosylcobyric acid synthase: HNO51_13665.
(3) Adenosyl cobyrinate hexaamide <=> Adenosyl cobinamide. ATP + Adenosyl cobyrinate hexaamide + (R)-1-Aminopropan-2-ol <=> ADP + Orthophosphate + Adenosyl cobinamide (R07302, EC 6.3.1.10). Catalysed by adenosylcobinamide-phosphate synthase: cobD (HNO51_13725).
(4) Adenosyl cobinamide <=> Adenosyl cobinamide phosphate. Adenosyl cobinamide + ATP <=> Adenosyl cobinamide phosphate + ADP (R05221, EC 2.7.1.156). Catalysed by adenosylcobinamide kinase / adenosylcobinamide-phosphate guanylyltransferase: HNO51_13700, HNO51_13715. Alternatively: Adenosyl cobinamide + GTP <=> Adenosyl cobinamide phosphate + GDP (R06558, EC 2.7.1.156). Catalysed by adenosylcobinamide kinase / adenosylcobinamide-phosphate guanylyltransferase: HNO51_13700, HNO51_13715.
* Alternative to steps 3-4: Adenosyl cobyrinate hexaamide <=> Adenosyl cobinamide phosphate. Adenosyl cobyrinate hexaamide + D-1-Aminopropan-2-ol O-phosphate + ATP <=> Adenosyl cobinamide phosphate + ADP + Orthophosphate (R06529, EC 6.3.1.10). Catalysed by adenosylcobinamide-phosphate synthase: cobD.
(5) Adenosyl cobinamide phosphate <=> Adenosine-GDP-cobinamide. Adenosyl cobinamide phosphate + GTP <=> Adenosine-GDP-cobinamide + Diphosphate (R05222, EC 2.7.7.62). Catalysed by adenosylcobinamide kinase / adenosylcobinamide-phosphate guanylyltransferase: HNO51_13700, HNO51_13715.
(6) New starting compound: Dimethylbenzimidazole <=> N1-(5-Phospho-alpha-D-ribosyl)-5,6-dimethylbenzimidazole. Nicotinate D-ribonucleotide + Dimethylbenzimidazole <=> Nicotinate + N1-(5-Phospho-alpha-D-ribosyl)-5,6-dimethylbenzimidazole + H+ (R04148, EC 2.4.2.21). Catalysed by nicotinate-nucleotide--dimethylbenzimidazole phosphoribosyltransferase: cobT (HNO51_13730).
(7) N1-(5-Phospho-alpha-D-ribosyl)-5,6-dimethylbenzimidazole <=> alpha-Ribazole. N1-(5-Phospho-alpha-D-ribosyl)-5,6-dimethylbenzimidazole + H2O <=> alpha-Ribazole + Orthophosphate (R04594, EC 3.1.3.73). Catalysed by alpha-ribazole phosphatase: HNO51_13705.
(8) Adenosine-GDP-cobinamide + alpha-Ribazole <=> Cobamide coenzyme. Cobamide coenzyme + GMP <=> Adenosine-GDP-cobinamide + alpha-Ribazole (R05223, EC 2.7.8.26). Catalysed by adenosylcobinamide-GDP ribazoletransferase: cobS (HNO51_13710).

Reaction sequence 11
(1) Malonyl-[acyl-carrier protein] <=> Malonyl-[acp] methyl ester. S-Adenosyl-L-methionine + Malonyl-[acyl-carrier protein] <=> S-Adenosyl-L-homocysteine + Malonyl-[acp] methyl ester (R09543, EC 2.1.1.197). Catalysed by malonyl-CoA O-methyltransferase: HNO51_13040.
(2) Malonyl-[acp] methyl ester <=> 3-Ketoglutaryl-[acp] methyl ester. Malonyl-[acp] methyl ester + Malonyl-[acyl-carrier protein] <=> 3-Ketoglutaryl-[acp] methyl ester + CO2 + Acyl-carrier protein (R10115, EC 2.3.1.179, 2.3.1.41). Catalysed by 3-oxoacyl-[acyl-carrier-protein] synthase I: fabB; 3-oxoacyl-[acyl-carrier-protein] synthase II: fabF.
(3) 3-Ketoglutaryl-[acp] methyl ester <=> 3-Hydroxyglutaryl-[acp] methyl ester. 3-Ketoglutaryl-[acp] methyl ester + NADPH + H+ <=> 3-Hydroxyglutaryl-[acp] methyl ester + NADP+ (R10116, EC 1.1.1.100). Catalysed by 3-oxoacyl-[acyl-carrier protein] reductase: HNO51_03815, fabG, HNO51_09135, HNO51_11290, HNO51_15250.
(4) 3-Hydroxyglutaryl-[acp] methyl ester <=> Enoylglutaryl-[acp] methyl ester. 3-Hydroxyglutaryl-[acp] methyl ester <=> Enoylglutaryl-[acp] methyl ester + H2O (R10117, EC 4.2.1.59). Catalysed by 3-hydroxyacyl-[acyl-carrier-protein] dehydratase: fabZ.
(5) Enoylglutaryl-[acp] methyl ester <=> Glutaryl-[acp] methyl ester. Enoylglutaryl-[acp] methyl ester + NADPH + H+ <=> Glutaryl-[acp] methyl ester + NADP+ (R10118, EC 1.3.1.10). Catalysed by enoyl-[acyl-carrier protein] reductase I: fabI.
(6) Glutaryl-[acp] methyl ester <=> 3-Ketopimeloyl-[acp] methyl ester. Glutaryl-[acp] methyl ester + Malonyl-[acyl-carrier protein] <=> 3-Ketopimeloyl-[acp] methyl ester + CO2 + Acyl-carrier protein (R10119, EC 2.3.1.179, 2.3.1.41). Catalysed by 3-oxoacyl-[acyl-carrier-protein] synthase I: fabB; 3-oxoacyl-[acyl-carrier-protein] synthase II: fabF.
(7) 3-Ketopimeloyl-[acp] methyl ester <=> 3-Hydroxypimeloyl-[acp] methyl ester. 3-Ketopimeloyl-[acp] methyl ester + NADPH + H+ <=> 3-Hydroxypimeloyl-[acp] methyl ester + NADP+ (R10120, EC 1.1.1.100). Catalysed by 3-oxoacyl-[acyl-carrier protein] reductase: HNO51_03815, fabG, HNO51_09135, HNO51_11290, HNO51_15250.
(8) 3-Hydroxypimeloyl-[acp] methyl ester <=> Enoylpimeloyl-[acp] methyl ester. 3-Hydroxypimeloyl-[acp] methyl ester <=> Enoylpimeloyl-[acp] methyl ester + H2O (R10121, EC 4.2.1.59). Catalysed by 3-hydroxyacyl-[acyl-carrier-protein] dehydratase: fabZ.
(9) Enoylpimeloyl-[acp] methyl ester <=> Pimeloyl-[acyl-carrier protein] methyl ester. Enoylpimeloyl-[acp] methyl ester + NADPH + H+ <=> Pimeloyl-[acyl-carrier protein] methyl ester + NADP+ (R10122, EC 1.3.1.10). Catalysed by enoyl-[acyl-carrier protein] reductase I: fabI.
(10) Pimeloyl-[acyl-carrier protein] methyl ester <=> Pimeloyl-[acyl-carrier protein]. Pimeloyl-[acyl-carrier protein] methyl ester + H2O <=> Pimeloyl-[acyl-carrier protein] + Methanol (R09725, EC 3.1.1.85). Catalysed by pimeloyl-[acyl-carrier protein] methyl ester esterase: HNO51_13035.

Reaction sequence 12
(1) GTP <=> 2,5-Diamino-6-(5-phospho-D-ribosylamino)pyrimidin-4(3H)-one. GTP + 4 H2O <=> Formate + 2,5-Diamino-6-(5-phospho-D-ribosylamino)pyrimidin-4(3H)-one + 2 Orthophosphate (R00425, EC 3.5.4.25). Catalysed by GTP cyclohydrolase II: ribA (HNO51_00570); 3,4-dihydroxy 2-butanone 4-phosphate synthase / GTP cyclohydrolase II: ribB (HNO51_15285).
(2) 2,5-Diamino-6-(5-phospho-D-ribosylamino)pyrimidin-4(3H)-one <=> 5-Amino-6-(5'-phosphoribosylamino)uracil. 2,5-Diamino-6-(5-phospho-D-ribosylamino)pyrimidin-4(3H)-one + H2O <=> 5-Amino-6-(5'-phosphoribosylamino)uracil + Ammonia (R03459, EC 3.5.4.26). Catalysed by diaminohydroxyphosphoribosylaminopyrimidine deaminase / 5-amino-6-(5-phosphoribosylamino)uracil reductase: ribD (HNO51_15290).
(3) 5-Amino-6-(5'-phosphoribosylamino)uracil <=> 5-Amino-6-(5'-phospho-D-ribitylamino)uracil. 5-Amino-6-(5'-phospho-D-ribitylamino)uracil + NADP+ <=> 5-Amino-6-(5'-phosphoribosylamino)uracil + NADPH + H+ (R03458, EC 1.1.1.193). Catalysed by diaminohydroxyphosphoribosylaminopyrimidine deaminase / 5-amino-6-(5-phosphoribosylamino)uracil reductase: ribD.
(4) 5-Amino-6-(5'-phospho-D-ribitylamino)uracil <=> 5-Amino-6-(1-D-ribitylamino)uracil. 5-Amino-6-(5'-phospho-D-ribitylamino)uracil + H2O <=> 5-Amino-6-(1-D-ribitylamino)uracil + Orthophosphate (R07280, EC 3.1.3.104). Catalysed by FMN hydrolase / 5-amino-6-(5-phospho-D-ribitylamino)uracil phosphatase: HNO51_19965.
(5) New starting compound: D-Ribulose 5-phosphate <=> L-3,4-Dihydroxybutan-2-one 4-phosphate. D-Ribulose 5-phosphate <=> L-3,4-Dihydroxybutan-2-one 4-phosphate + Formate (R07281, EC 4.1.99.12). Catalysed by 3,4-dihydroxy 2-butanone 4-phosphate synthase / GTP cyclohydrolase II: ribB.
(6) 5-Amino-6-(1-D-ribitylamino)uracil + L-3,4-Dihydroxybutan-2-one 4-phosphate <=> 6,7-Dimethyl-8-(D-ribityl)lumazine. 5-Amino-6-(1-D-ribitylamino)uracil + L-3,4-Dihydroxybutan-2-one 4-phosphate <=> 6,7-Dimethyl-8-(D-ribityl)lumazine + 2 H2O + Orthophosphate (R04457, EC 2.5.1.78). Catalysed by 6,7-dimethyl-8-ribityllumazine synthase: ribE (HNO51_15280).
(7) 6,7-Dimethyl-8-(D-ribityl)lumazine <=> Riboflavin. 2 6,7-Dimethyl-8-(D-ribityl)lumazine <=> Riboflavin + 5-Amino-6-(1-D-ribitylamino)uracil (R00066, EC 2.5.1.9). Catalysed by riboflavin synthase: HNO51_09455.
(8) Riboflavin <=> FMN. ATP + Riboflavin <=> ADP + FMN (R00549, EC 2.7.1.26). Catalysed by riboflavin kinase / FMN adenylyltransferase: ribF (HNO51_18050).
(9) FMN <=> FAD. ATP + FMN <=> Diphosphate + FAD (R00161, EC 2.7.7.2). Catalysed by riboflavin kinase / FMN adenylyltransferase: ribF.

Reaction sequence 13
(1) L-Leucine <=> 4-Methyl-2-oxopentanoate. L-Leucine + 2-Oxoglutarate <=> 4-Methyl-2-oxopentanoate + L-Glutamate (R01090, EC 2.6.1.42). Catalysed by branched-chain amino acid aminotransferase: HNO51_09105, HNO51_17865.
(2) 4-Methyl-2-oxopentanoate + Enzyme N6-(lipoyl)lysine => [Dihydrolipoyllysine-residue (2-methylpropanoyl)transferase] S-(3-methylbutanoyl)dihydrolipoyllysine. 4-Methyl-2-oxopentanoate + Thiamin diphosphate <=> 3-Methyl-1-hydroxybutyl-ThPP + CO2 (R07601, EC 1.2.4.4). Catalysed by 2-oxoisovalerate dehydrogenase E1 component subunit alpha: HNO51_10205; 2-oxoisovalerate dehydrogenase E1 component subunit beta: HNO51_10210; 2-oxoisovalerate dehydrogenase E1 component: pdhA (HNO51_08690), HNO51_14075. Then: 3-Methyl-1-hydroxybutyl-ThPP + Enzyme N6-(lipoyl)lysine <=> [Dihydrolipoyllysine-residue (2-methylpropanoyl)transferase] S-(3-methylbutanoyl)dihydrolipoyllysine + Thiamin diphosphate (R07602, EC 1.2.4.4). Catalysed by 2-oxoisovalerate dehydrogenase E1 component subunit alpha: HNO51_10205; 2-oxoisovalerate dehydrogenase E1 component subunit beta: HNO51_10210; 2-oxoisovalerate dehydrogenase E1 component: pdhA, HNO51_14075.
(3) [Dihydrolipoyllysine-residue (2-methylpropanoyl)transferase] S-(3-methylbutanoyl)dihydrolipoyllysine <=> 3-Methylbutanoyl-CoA + Enzyme N6-(dihydrolipoyl)lysine. 3-Methylbutanoyl-CoA + Enzyme N6-(dihydrolipoyl)lysine <=> CoA + [Dihydrolipoyllysine-residue (2-methylpropanoyl)transferase] S-(3-methylbutanoyl)dihydrolipoyllysine (R04097, EC 2.3.1.168). Catalysed by 2-oxoisovalerate dehydrogenase E2 component (dihydrolipoyl transacylase): HNO51_10215.
(4) Enzyme N6-(dihydrolipoyl)lysine <=> Enzyme N6-(lipoyl)lysine. Reaction R07618 (HNO51_03375, lpdA), as in step 6 of reaction sequence 3.
(5) From the product of step 3: 3-Methylbutanoyl-CoA <=> 3-Methylcrotonyl-CoA. 3-Methylbutanoyl-CoA + FAD <=> 3-Methylcrotonyl-CoA + FADH2 (R04095, EC 1.3.8.4). Catalysed by isovaleryl-CoA dehydrogenase: HNO51_08840.
(6) 3-Methylcrotonyl-CoA <=> 3-Methylglutaconyl-CoA. ATP + 3-Methylcrotonyl-CoA + HCO3- <=> ADP + Orthophosphate + 3-Methylglutaconyl-CoA (R04138, EC 6.4.1.4). Catalysed by 3-methylcrotonyl-CoA carboxylase alpha subunit: HNO51_08825; 3-methylcrotonyl-CoA carboxylase beta subunit: HNO51_08835.
(7) 3-Methylglutaconyl-CoA <=> (S)-3-Hydroxy-3-methylglutaryl-CoA. (S)-3-Hydroxy-3-methylglutaryl-CoA <=> 3-Methylglutaconyl-CoA + H2O (R02085, EC 4.2.1.18). Catalysed by methylglutaconyl-CoA hydratase: HNO51_08830.
(8) (S)-3-Hydroxy-3-methylglutaryl-CoA <=> Acetoacetate. (S)-3-Hydroxy-3-methylglutaryl-CoA <=> Acetyl-CoA + Acetoacetate (R01360, EC 4.1.3.4). Catalysed by hydroxymethylglutaryl-CoA lyase: HNO51_01705, HNO51_07060, HNO51_08820.

Reaction sequence 14
(1) Chorismate <=> 4-Hydroxybenzoate. 4-Hydroxybenzoate + Pyruvate <=> Chorismate (R01302, EC 4.1.3.40). Catalysed by chorismate lyase: HNO51_20565.
(2) 4-Hydroxybenzoate + all-trans-Polyprenyl diphosphate <=> 4-Hydroxy-3-polyprenylbenzoate. all-trans-Polyprenyl diphosphate + 4-Hydroxybenzoate <=> 4-Hydroxy-3-polyprenylbenzoate + Diphosphate (R05000, EC 2.5.1.39). Catalysed by 4-hydroxybenzoate polyprenyltransferase: ubiA (HNO51_20570).
(3) 4-Hydroxy-3-polyprenylbenzoate <=> 2-Polyprenylphenol. 2-Polyprenylphenol + CO2 <=> 4-Hydroxy-3-polyprenylbenzoate (R04985, EC 4.1.1.98). Catalysed by 4-hydroxy-3-polyprenylbenzoate decarboxylase: ubiD (HNO51_02600); flavin prenyltransferase: HNO51_12930.
(4) 2-Polyprenylphenol <=> 2-Polyprenyl-6-hydroxyphenol. 2-Polyprenylphenol + NADPH + H+ + Oxygen <=> 2-Polyprenyl-6-hydroxyphenol + NADP+ + H2O (R08768, EC 1.14.13.240). Catalysed by 2-polyprenylphenol 6-hydroxylase: HNO51_00130.
(5) 2-Polyprenyl-6-hydroxyphenol <=> 2-Polyprenyl-6-methoxyphenol. 2-Polyprenyl-6-hydroxyphenol + S-Adenosyl-L-methionine <=> 2-Polyprenyl-6-methoxyphenol + S-Adenosyl-L-homocysteine (R08769, EC 2.1.1.222). Catalysed by 2-polyprenyl-6-hydroxyphenyl methylase / 3-demethylubiquinone-9 3-methyltransferase: ubiG (HNO51_10730).
(6) 2-Polyprenyl-6-methoxyphenol <=> 2-Methoxy-6-all-trans-polyprenyl-1,4-benzoquinol. 2-Polyprenyl-6-methoxyphenol + Oxygen <=> 2-Methoxy-6-all-trans-polyprenyl-1,4-benzoquinol + H2O (R12658, EC 1.14.13.-). Catalysed by 2-octaprenyl-6-methoxyphenol hydroxylase: ubiH (HNO51_00125).
(7) 2-Methoxy-6-all-trans-polyprenyl-1,4-benzoquinol <=> 5-Methoxy-2-methyl-3-(all-trans-polyprenyl)benzene-1,4-diol. S-Adenosyl-L-methionine + 2-Methoxy-6-all-trans-polyprenyl-1,4-benzoquinol <=> S-Adenosyl-L-homocysteine + 5-Methoxy-2-methyl-3-(all-trans-polyprenyl)benzene-1,4-diol (R09737, EC 2.1.1.201). Catalysed by demethylmenaquinone methyltransferase / 2-methoxy-6-polyprenyl-1,4-benzoquinol methylase: ubiE (HNO51_02670).
(8) 5-Methoxy-2-methyl-3-(all-trans-polyprenyl)benzene-1,4-diol <=> 3-Demethylubiquinol. 5-Methoxy-2-methyl-3-(all-trans-polyprenyl)benzene-1,4-diol + Reduced acceptor + Oxygen <=> 3-Demethylubiquinol + Acceptor + H2O (R12067, EC 1.14.99.60). Catalysed by 3-demethoxyubiquinol 3-hydroxylase: coq7 (HNO51_04805).
(9) 3-Demethylubiquinol <=> Ubiquinol. S-Adenosyl-L-methionine + 3-Demethylubiquinol <=> S-Adenosyl-L-homocysteine + Ubiquinol (R12657, EC 2.1.1.64). Catalysed by 2-polyprenyl-6-hydroxyphenyl methylase / 3-demethylubiquinone-9 3-methyltransferase: ubiG.

Reaction sequence 15
(1) Oxaloacetate + Propanoyl-CoA <=> 2-Methylcitrate. 2-Methylcitrate + CoA <=> Propanoyl-CoA + Oxaloacetate + H2O (R00931, EC 2.3.3.5). Catalysed by 2-methylcitrate synthase: prpC.
(2) 2-Methylcitrate <=> 2-Methyl-trans-aconitate. 2-Methylcitrate <=> 2-Methyl-trans-aconitate + H2O (R11263, EC 4.2.1.117). Catalysed by 2-methylcitrate dehydratase (2-methyl-trans-aconitate forming): acnD (HNO51_14165).
(3) 2-Methyl-trans-aconitate <=> (Z)-But-2-ene-1,2,3-tricarboxylate (R11264, EC 5.3.3.-). Catalysed by 2-methylaconitate isomerase: prpF (HNO51_14160).
* Alternative to steps 2-3: 2-Methylcitrate <=> (Z)-But-2-ene-1,2,3-tricarboxylate. 2-Methylcitrate <=> (Z)-But-2-ene-1,2,3-tricarboxylate + H2O (R04424, EC 4.2.1.79). Catalysed by 2-methylcitrate dehydratase: prpD (HNO51_14155).
(4) (Z)-But-2-ene-1,2,3-tricarboxylate <=> (2S,3R)-3-Hydroxybutane-1,2,3-tricarboxylate. (2S,3R)-3-Hydroxybutane-1,2,3-tricarboxylate <=> (Z)-But-2-ene-1,2,3-tricarboxylate + H2O (R04425, EC 4.2.1.99). Catalysed by aconitate hydratase 2 / 2-methylisocitrate dehydratase: acnB; aconitate hydratase A / 2-methylisocitrate dehydratase: acnA, HNO51_07065.
(5) (2S,3R)-3-Hydroxybutane-1,2,3-tricarboxylate <=> Succinate. (2S,3R)-3-Hydroxybutane-1,2,3-tricarboxylate <=> Pyruvate + Succinate (R00409, EC 4.1.3.30). Catalysed by isocitrate/methylisocitrate lyase: HNO51_06720; methylisocitrate lyase: prpB (HNO51_14175).
(6) Succinate <=> Fumarate. Reaction R02164 (HNO51_06510, HNO51_01035, HNO51_06515, sdhC, sdhD), as in step 8 of reaction sequence 3.
(7) Fumarate <=> (S)-Malate. Reaction R01082 (HNO51_10850, HNO51_09395), as in step 9 of reaction sequence 3.
(8) (S)-Malate <=> Oxaloacetate. Reaction R00342 (HNO51_15080), as in step 10 of reaction sequence 3.

Reaction sequence 16
(1) ADP <=> dADP. dADP + Thioredoxin disulfide + H2O <=> Thioredoxin + ADP (R02017, EC 1.17.4.1). Catalysed by ribonucleoside-diphosphate reductase alpha chain: HNO51_00735, HNO51_17975; ribonucleoside-diphosphate reductase beta chain: HNO51_17980.
(2) dADP <=> dATP. ATP + dADP <=> ADP + dATP (R01137, EC 2.7.4.6). Catalysed by nucleoside-diphosphate kinase: ndk (HNO51_17640).
(3) New starting compound: GDP <=> dGDP. dGDP + Thioredoxin disulfide + H2O <=> GDP + Thioredoxin (R02019, EC 1.17.4.1). Catalysed by ribonucleoside-diphosphate reductase alpha chain: HNO51_00735, HNO51_17975; ribonucleoside-diphosphate reductase beta chain: HNO51_17980.
(4) dGDP <=> dGTP. ATP + dGDP <=> ADP + dGTP (R01857, EC 2.7.4.6). Catalysed by nucleoside-diphosphate kinase: ndk.
(5) New starting compound: CDP <=> dCDP. dCDP + Thioredoxin disulfide + H2O <=> Thioredoxin + CDP (R02024, EC 1.17.4.1). Catalysed by ribonucleoside-diphosphate reductase alpha chain: HNO51_00735, HNO51_17975; ribonucleoside-diphosphate reductase beta chain: HNO51_17980.
(6) dCDP <=> dCTP. ATP + dCDP <=> ADP + dCTP (R02326, EC 2.7.4.6). Catalysed by nucleoside-diphosphate kinase: ndk.
(7) New starting compound: UDP <=> dUDP. dUDP + Thioredoxin disulfide + H2O <=> Thioredoxin + UDP (R02018, EC 1.17.4.1). Catalysed by ribonucleoside-diphosphate reductase alpha chain: HNO51_00735, HNO51_17975; ribonucleoside-diphosphate reductase beta chain: HNO51_17980.
(8) dUDP <=> dUTP. ATP + dUDP <=> ADP + dUTP (R02331, EC 2.7.4.6). Catalysed by nucleoside-diphosphate kinase: ndk.

Reaction sequence 17
(1) L-Glutamyl-tRNA(Glu) <=> (S)-4-Amino-5-oxopentanoate. Reaction R04109 (HNO51_13515), as in step 2 of reaction sequence 6.
(2) (S)-4-Amino-5-oxopentanoate <=> 5-Aminolevulinate. Reaction R02272 (hemL), as in step 3 of reaction sequence 6.
(3) 5-Aminolevulinate <=> Porphobilinogen. Reaction R00036 (hemB), as in step 4 of reaction sequence 6.
(4) Porphobilinogen <=> Hydroxymethylbilane. Reaction R00084 (hemC), as in step 5 of reaction sequence 6.
(5) Hydroxymethylbilane <=> Uroporphyrinogen III. Reaction R03165 (HNO51_19925), as in step 6 of reaction sequence 6.
(6) Uroporphyrinogen III <=> Precorrin 2. 2 S-Adenosyl-L-methionine + Uroporphyrinogen III <=> 2 S-Adenosyl-L-homocysteine + Precorrin 2 (R03194, EC 2.1.1.107). Catalysed by uroporphyrin-III C-methyltransferase / precorrin-2 dehydrogenase / sirohydrochlorin ferrochelatase: cobA (HNO51_01100); uroporphyrin-III C-methyltransferase: cobA (HNO51_05580); uroporphyrin-III C-methyltransferase: HNO51_19920.
(7) Precorrin 2 <=> Sirohydrochlorin. Precorrin 2 + NAD+ <=> Sirohydrochlorin + NADH + H+ (R03947, EC 1.3.1.76). Catalysed by uroporphyrin-III C-methyltransferase / precorrin-2 dehydrogenase / sirohydrochlorin ferrochelatase: cobA.
(8) Sirohydrochlorin <=> Siroheme. Siroheme + 2 H+ <=> Fe2+ + Sirohydrochlorin (R02864, EC 4.99.1.4). Catalysed by uroporphyrin-III C-methyltransferase / precorrin-2 dehydrogenase / sirohydrochlorin ferrochelatase: cobA.

Reaction sequence 18
(1) Chorismate <=> 4-Hydroxybenzoate. Reaction R01302 (HNO51_20565), as in step 1 of reaction sequence 14.
(2) 4-Hydroxybenzoate + all-trans-Polyprenyl diphosphate <=> 4-Hydroxy-3-polyprenylbenzoate. Reaction R05000 (ubiA), as in step 2 of reaction sequence 14.
(3) 4-Hydroxy-3-polyprenylbenzoate <=> 2-Polyprenylphenol. Reaction R04985 (ubiD, HNO51_12930), as in step 3 of reaction sequence 14.
(4) 2-Polyprenylphenol <=> 2-Polyprenyl-6-hydroxyphenol. 2-Polyprenylphenol + Prephenate + Acceptor <=> 2-Polyprenyl-6-hydroxyphenol + Phenylpyruvate + CO2 + Reduced acceptor (R13439, EC 1.97.1.15). Catalysed by 2-(all-trans-polyprenyl)phenol 6-hydroxylase (prephenate) UbiU: HNO51_00905; 2-(all-trans-polyprenyl)phenol 6-hydroxylase (prephenate) UbiV: HNO51_00900.
(5) 2-Polyprenyl-6-hydroxyphenol <=> 2-Polyprenyl-6-methoxyphenol. Reaction R08769 (ubiG), as in step 5 of reaction sequence 14.
(6) 2-Polyprenyl-6-methoxyphenol <=> 2-Methoxy-6-all-trans-polyprenyl-1,4-benzoquinol. 2-Polyprenyl-6-methoxyphenol + Prephenate + Acceptor <=> 2-Methoxy-6-all-trans-polyprenyl-1,4-benzoquinol + Phenylpyruvate + CO2 + Reduced acceptor (R13440, EC 1.97.1.15). Catalysed by 2-(all-trans-polyprenyl)phenol 6-hydroxylase (prephenate) UbiU: HNO51_00905; 2-(all-trans-polyprenyl)phenol 6-hydroxylase (prephenate) UbiV: HNO51_00900.
(7) 2-Methoxy-6-all-trans-polyprenyl-1,4-benzoquinol <=> 5-Methoxy-2-methyl-3-(all-trans-polyprenyl)benzene-1,4-diol. Reaction R09737 (ubiE), as in step 7 of reaction sequence 14.
(8) 5-Methoxy-2-methyl-3-(all-trans-polyprenyl)benzene-1,4-diol <=> 3-Demethylubiquinol. 5-Methoxy-2-methyl-3-(all-trans-polyprenyl)benzene-1,4-diol + Prephenate + Acceptor <=> 3-Demethylubiquinol + Phenylpyruvate + CO2 + Reduced acceptor (R13441, EC 1.97.1.15). Catalysed by 2-(all-trans-polyprenyl)phenol 6-hydroxylase (prephenate) UbiU: HNO51_00905; 2-(all-trans-polyprenyl)phenol 6-hydroxylase (prephenate) UbiV: HNO51_00900.
(9) 3-Demethylubiquinol <=> Ubiquinol. Reaction R12657 (ubiG), as in step 9 of reaction sequence 14.

Reaction sequence 19
(1) Phosphoenolpyruvate + D-Erythrose 4-phosphate <=> 2-Dehydro-3-deoxy-D-arabino-heptonate 7-phosphate. Phosphoenolpyruvate + D-Erythrose 4-phosphate + H2O <=> 2-Dehydro-3-deoxy-D-arabino-heptonate 7-phosphate + Orthophosphate (R01826, EC 2.5.1.54). Catalysed by 3-deoxy-7-phosphoheptulonate synthase: HNO51_02620, HNO51_07815.
(2) 2-Dehydro-3-deoxy-D-arabino-heptonate 7-phosphate <=> 3-Dehydroquinate. 2-Dehydro-3-deoxy-D-arabino-heptonate 7-phosphate <=> 3-Dehydroquinate + Orthophosphate (R03083, EC 4.2.3.4). Catalysed by 3-dehydroquinate synthase: aroB (HNO51_02755).
(3) 3-Dehydroquinate <=> 3-Dehydroshikimate. 3-Dehydroquinate <=> 3-Dehydroshikimate + H2O (R03084, EC 4.2.1.10). Catalysed by 3-dehydroquinate dehydratase II: aroQ (HNO51_19195).
(4) 3-Dehydroshikimate <=> Shikimate. Shikimate + NADP+ <=> 3-Dehydroshikimate + NADPH + H+ (R02413, EC 1.1.1.25). Catalysed by shikimate dehydrogenase: aroE (HNO51_17705).
(5) Shikimate <=> Shikimate 3-phosphate. ATP + Shikimate <=> ADP + Shikimate 3-phosphate (R02412, EC 2.7.1.71). Catalysed by shikimate kinase: aroK (HNO51_02750).
(6) Shikimate 3-phosphate <=> 5-O-(1-Carboxyvinyl)-3-phosphoshikimate. Phosphoenolpyruvate + Shikimate 3-phosphate <=> Orthophosphate + 5-O-(1-Carboxyvinyl)-3-phosphoshikimate (R03460, EC 2.5.1.19). Catalysed by cyclohexadieny/prephenate dehydrogenase / 3-phosphoshikimate 1-carboxyvinyltransferase: HNO51_11660.
(7) 5-O-(1-Carboxyvinyl)-3-phosphoshikimate <=> Chorismate. 5-O-(1-Carboxyvinyl)-3-phosphoshikimate <=> Chorismate + Orthophosphate (R01714, EC 4.2.3.5). Catalysed by chorismate synthase: aroC (HNO51_14360).

Reaction sequence 20
(1) D-Erythrose 4-phosphate <=> 4-Phospho-D-erythronate. D-Erythrose 4-phosphate + NAD+ + H2O <=> 4-Phospho-D-erythronate + NADH + H+ (R01825, EC 1.2.1.72). Catalysed by D-erythrose 4-phosphate dehydrogenase: HNO51_01850.
(2) 4-Phospho-D-erythronate <=> 2-Oxo-3-hydroxy-4-phosphobutanoate. 4-Phospho-D-erythronate + NAD+ <=> 2-Oxo-3-hydroxy-4-phosphobutanoate + NADH + H+ (R04210, EC 1.1.1.290). Catalysed by erythronate-4-phosphate dehydrogenase: pdxB (HNO51_06875).
(3) 2-Oxo-3-hydroxy-4-phosphobutanoate <=> O-Phospho-4-hydroxy-L-threonine. O-Phospho-4-hydroxy-L-threonine + 2-Oxoglutarate <=> 2-Oxo-3-hydroxy-4-phosphobutanoate + L-Glutamate (R05085, EC 2.6.1.52). Catalysed by phosphoserine aminotransferase: serC (HNO51_11670), serC (HNO51_15980).

This pathway is Metabolic pathways - Billgrantia sulfidoxydans.
KEGG pathway hsx01100
